flavonoid biosynthesis in Isoalcanivorax pacificus
Subsystem of Alcanivorax-pacificus (paromita98/RECONSTRUCTION-OF-GENOME-SCALE-METABOLIC-MODEL), a genome-scale metabolic model of Isoalcanivorax pacificus. It holds 6 reactions and 2 genes.

1. 4-Coumarate:CoA ligase (AMP-forming) (rxn01182_c0), EC 6.2.1.12
   ATP + CoA + 4-Coumarate => PPi + H+ + AMP + 4-Coumaroyl-CoA  (cytosol)

2. Caffeate:CoA ligase (AMP-forming) (rxn01427_c0), EC 6.2.1.12
   ATP + CoA + Caffeate => PPi + H+ + AMP + Caffeoyl-CoA  (cytosol)

3. Ferulate:CoA ligase (AMP-forming) (rxn01571_c0), EC 6.2.1.34
   ATP + CoA + Ferulate => PPi + H+ + AMP + Feruloyl-CoA  (cytosol)
   Genes: NZ_CP004387_1_1498127_1499629 or NZ_CP004387_1_2578865_2577330

4. Sinapate:CoA ligase (AMP-forming) (rxn01590_c0), EC 6.2.1.12
   ATP + CoA + Sinapate => PPi + H+ + AMP + Sinapoyl-CoA  (cytosol)

5. trans-Cinnamate:CoA ligase (AMP-forming) (rxn01613_c0), EC 6.2.1.12
   ATP + CoA + (E)-Cinnamate => PPi + H+ + AMP + Cinnamoyl-CoA  (cytosol)

6. 4-coumarate:CoA ligase (AMP-forming) (rxn04437_c0), EC 6.2.1.12
   ATP + CoA + 5-Hydroxyferulate => PPi + AMP + 5-Hydroxyferuloyl-CoA  (cytosol)